2702.438 (emmamglass/bacterialvaginosis_interactions): Alanine, aspartate and glutamate metabolism
Organism: Gardnerella vaginalis
9 reactions and 13 genes.
The model file names no subsystems; reactions are grouped by the subsystem or pathway that their identifiers have in BiGG, VMH, KEGG or MetaCyc, so a group may be only a fragment of its pathway.
Identifiers like gvg:HMPREF0421_20588 are KEGG genes, often of other species, which seem to stand in for this genome's matching genes.

1. ARGSS, EC 6.3.4.5
   Citrulline + ATP + L-Aspartate => L-Argininosuccinate + PPi + AMP + 2 H+  (cytosol)
   Genes: gvg:HMPREF0421_20588

2. 2-(Nomega-L-arginino)succinate arginine-lyase (fumarate-forming), EC 4.3.2.1
   L-Argininosuccinate <=> L-Arginine + Fumarate  (cytosol)
   Genes: gvh:HMPREF9231_0962

3. Glucosamine--Fructose-6-Phosphate Aminotransferase (Isomerizing), EC 2.6.1.16
   L-Glutamine + D-fructose-6-phosphate <=> L-Glutamate + D-Glucosamine phosphate  (cytosol)
   Genes: gvg:HMPREF0421_20924

4. 2-oxoglutarate-glutamate aminotransferase, EC 2.6.1.1
   2-Oxoglutarate + L-Aspartate <=> Oxaloacetate + L-Glutamate  (cytosol)
   Genes: gvh:HMPREF9231_1230

5. GOGAT, EC 1.4.1.13
   NADP + 2 L-Glutamate <=> NADPH + 2-Oxoglutarate + L-Glutamine + H+  (cytosol)
   Genes: pho:PH0876 or dps:DP0632

6. Glutamate Dehydrogenase 2, EC 1.4.1.3, 1.4.1.4
   H2O + NADP + L-Glutamate <=> NADPH + NH3 + 2-Oxoglutarate + H+  (cytosol)
   Genes: pho:PH0876 or dps:DP0632

7. ALT, EC 2.6.1.2
   2-Oxoglutarate + L-Alanine <=> Pyruvate + L-Glutamate  (cytosol)
   Genes: gvg:HMPREF0421_20798 or gvh:HMPREF9231_0108

8. Glutamate-Ammonia Ligase, EC 6.3.1.2
   ATP + NH3 + L-Glutamate => ADP + Phosphate + L-Glutamine + H+  (cytosol)
   Genes: gvg:HMPREF0421_20521 or gvg:HMPREF0421_20432

9. GLUN, EC 3.5.1.2, 3.5.1.38, 6.3.5.4
   H2O + L-Glutamine => NH3 + L-Glutamate  (cytosol)
   Genes: gvg:HMPREF0421_20758 or haxi:HAALTHF_04080n or gvg:HMPREF0421_20757